Sulfur metabolism in Escherichia coli TW09098
Subsystem of AGORA2 Escherichia coli TW09098, a genome-scale metabolic model of Escherichia coli TW09098, version 2.01. It holds 7 reactions and 9 genes.

1. Sulfate adenyltransferase (SADT2), EC 2.7.7.4
   ATP + GTP + H2O + sulfate → 5-adenylyl sulfate(2-) + GDP + phosphate + Diphosphate  (cytosol)
   Genes: ECTW09098_RS08695 and ECTW09098_RS08690

2. Taurine dioxygenase (TAUDO), EC 1.14.11.17
   2-Oxoglutarate + O2 + Taurine → Aminoacetaldehyde + CO2 + H+ + Sulfite + Succinate  (cytosol)
   Genes: ECTW09098_RS22950

3. sulfite reductase (NADPH2) (SULRi), EC 1.8.1.2
   5 H+ + 3 NADPH + Sulfite → 3 H2O + Hydrogen sulfide + 3 NADP+  (cytosol)
   Genes: 1005519.3.3566_14.peg or 1005519.3.3567_15.peg

4. Thiosulfate Sulfurtransferase (THSFST), EC 2.8.1.1
   hydrogen cyanide + thiosulfate(2-) ⇌ H+ + Sulfite + thiocyanate  (cytosol)
   Genes: ECTW09098_RS05495

5. FMN-dependent monooxygenase taurine (TFMO2)
   Reduced FMN + O2 + Taurine → Aminoacetaldehyde + FMN + H2O + H+ + Sulfite  (cytosol)
   Genes: ECTW09098_RS19990

6. AMP,sulfite:thioredoxin-disulfide oxidoreductase(adenosine-5-phosphosulfate-forming) (PAAMOR), EC 1.8.4.10
   H2O + Phosphoadenosine phosphosulfate + Reduced thioredoxin → AMP + 2 H+ + phosphate + Sulfite + Oxidized thioredoxin  (cytosol)
   Genes: unknown gene and ECTW09098_RS08640

7. Thioredoxin reductase (EC 1.8.1.9) (TRDRr)
   H+ + NADPH + Oxidized thioredoxin ⇌ NADP+ + Reduced thioredoxin  (cytosol)
   Genes: ECTW09098_RS20215